Pentose Phosphate Pathway in an organism or community that the file does not name
Subsystem of iHol (Cecilio8422/iHol_GSMM), a genome-scale metabolic model of an organism or community that the file does not name. It holds 10 reactions and 10 genes.

reaction | equation | compartment | EC | gene rule | PMID
G6PDH2r: glucose 6-phosphate dehydrogenase | D-Glucose 6-phosphate + NADP+ ⇌ 6-phospho-D-glucono-1,5-lactone + H+ + NADPH | boundary | 1.1.1.363, 1.1.1.49 | RBRH_03664 or RBRH_01408 | -
PGL: 6-phosphogluconolactonase | 6-phospho-D-glucono-1,5-lactone + H2O → 6-Phospho-D-gluconate + H+ | boundary | 3.1.1.31 | RBRH_02459 | -
GND: phosphogluconate dehydrogenase | 6-Phospho-D-gluconate + NADP+ → CO2 + NADPH + D-Ribulose 5-phosphate | boundary | 1.1.1.351, 1.1.1.44 | RBRH_01800 | -
RPE: ribulose 5-phosphate 3-epimerase | D-Ribulose 5-phosphate ⇌ D-Xylulose 5-phosphate | boundary | 5.1.3.1 | RBRH_02382 | -
TKT1: transketolase | alpha-D-Ribose 5-phosphate + D-Xylulose 5-phosphate ⇌ Glyceraldehyde 3-phosphate + Sedoheptulose 7-phosphate | boundary | 2.2.1.1 | RBRH_03187 | -
TKT2: transketolase | D-Erythrose 4-phosphate + D-Xylulose 5-phosphate ⇌ D-Fructose 6-phosphate + Glyceraldehyde 3-phosphate | boundary | 2.2.1.1 | RBRH_03187 | -
TALA: transaldolase | Glyceraldehyde 3-phosphate + Sedoheptulose 7-phosphate ⇌ D-Erythrose 4-phosphate + D-Fructose 6-phosphate | boundary | 2.2.1.2 | RBRH_01343 | -
RPI: ribose-5-phosphate isomerase | alpha-D-Ribose 5-phosphate ⇌ D-Ribulose 5-phosphate | boundary | 5.3.1.6 | RBRH_03598 | -
EDD: 6-phosphogluconate dehydratase | 6-Phospho-D-gluconate → 2-Dehydro-3-deoxy-D-gluconate 6-phosphate + H2O | boundary | 4.2.1.12 | RBRH_03174 | -
EDA: 2-dehydro-3-deoxy-phosphogluconate aldolase | 2-Dehydro-3-deoxy-D-gluconate 6-phosphate → Glyceraldehyde 3-phosphate + Pyruvate | boundary | 4.1.2.14, 4.1.2.55 | RBRH_03173 | -